AGORA2 Escherichia coli NCCP15657: Geraniol degradation
Organism: Escherichia coli NCCP15657
4 reactions and 10 genes.

reaction | equation | compartment | EC | gene rule | PMID
GDPDPL: geranyl-diphosphate diphosphate-lyase [(3R)-linalool-forming] | Geranyl diphosphate + Water <-> (3R)-Linalool + Diphosphate | cytosol | - | WAK_RS0121530 or WP_000424181.1 | -
GRNLOR: geranial:NAD+ oxidoreductase | Water + Nicotinamide adenine dinucleotide + trans-Citral <-> Geranic acid + 2 proton + Nicotinamide adenine dinucleotide - reduced | cytosol | - | WP_001289165.1 or WAK_RS0108765 or WP_000799956.1 | -
HMHOR: 3-hydroxy-5-methylhex-4-enoyl-CoA:NAD+ oxidoreductase | 3-Hydroxy-5-methylhex-4-enoyl-CoA + Nicotinamide adenine dinucleotide <-> 5-Methyl-3-oxo-4-hexenoyl-CoA + proton + Nicotinamide adenine dinucleotide - reduced | cytosol | - | WAK_RS0110700 or WAK_RS0100140 or WAK_RS0107985 | -
HMPGCOAAL: 3-hydroxy-3-(4-methylpent-3-en-1-yl)glutaryl-CoA acetate-lyase | 3-Hydroxy-3-(4-methylpent-3-en-1-yl)glutaryl-CoA <-> 7-Methyl-3-oxo-6-octenoyl-CoA + Acetate | cytosol | - | WP_000224714.1 or WAK_RS0115095 | -

Genes: WAK_RS0121530, WP_000424181.1, WP_001289165.1, WAK_RS0108765, WP_000799956.1, WAK_RS0110700, WAK_RS0100140, WAK_RS0107985, WP_000224714.1, WAK_RS0115095